ModelinRefCondition_hisp_c (bgoli/cbmpy-dev): genome-scale metabolic model of an organism or community that the file does not name
File ModelinRefCondition_hisp_c.xml in the GitHub repository bgoli/cbmpy-dev.
Model "FAMESynFBAModel_5a03c09ddb57799ed03435916b9114e0" (cbmpy_fbc_model) generated with CBMPy (0.7.3.346) on Sat, 15 Oct 2016 23:03:59.

The model has 905 reactions, 817 metabolites and 0 genes. Metabolites by compartment: cytosol 696, periplasm 59, extracellular space 52, thylakoid lumen 10.
The model file names no subsystems; reactions are grouped by the subsystem or pathway that their identifiers have in BiGG, VMH, KEGG or MetaCyc, so a group may be only a fragment of its pathway.

Subsystems (reactions, genes):
- Cell Envelope Biosynthesis: 70, 0
- Cofactor and Prosthetic Group Biosynthesis: 67, 0
- Exchange and demand reactions: 61, 0
- Reactions with no subsystem: 47, 0
- Transport, Outer Membrane Porin: 44, 0
- Nucleotide Salvage Pathway: 40, 0
- Transport: 35, 0
- Arginine and proline metabolism: 34, 0
- Fatty acid biosynthesis: 30, 0
- Glycerophospholipid metabolism: 24, 0
- Transport, Inner Membrane: 23, 0
- Galactolipids metabolism: 23, 0
- Glycolysis / Gluconeogenesis: 22, 0
- Alternate Carbon Metabolism: 19, 0
- Tyrosine, Tryptophan, and Phenylalanine Metabolism: 19, 0
- tRNA charging: 19, 0
- Porphyrin and chlorophyll metabolism: 19, 0
- Purine and Pyrimidine Biosynthesis: 17, 0
- Oxidative Phosphorylation: 16, 0
- Valine, leucine, and isoleucine metabolism: 14, 0
- Carotenoid biosynthesis: 13, 0
- Pentose phosphate pathway: 12, 0
- Folate Metabolism: 12, 0
- Photosynthesis: 11, 0
- Inorganic Ion Transport and Metabolism: 11, 0
- Sulfolipid Biosynthesis: 10, 0
- Histidine metabolism: 10, 0
- Threonine and Lysine Metabolism: 10, 0
- Citric Acid Cycle: 7, 0
- Ubiquinone and other pterpenoids biosynthesis: 7, 0
- Alanine and Aspartate Metabolism: 6, 0
- Cysteine Metabolism: 6, 0
- Glutamate metabolism: 6, 0
- Lipopolysaccharide Biosynthesis / Recycling: 5, 0
- Pyruvate metabolism: 5, 0
- Glyoxylate and dicarboxylate metabolism: 5, 0
- Nitrogen metabolism: 5, 0
- Methionine Metabolism: 5, 0
- Vitamins and Cofactor Biosynthesis: 4, 0
- Riboflavin metabolism: 3, 0
- Starch and sucrose metabolism: 3, 0
- Fructose and mannose metabolism: 3, 0
- Terpenoid backbone biosynthesis: 3, 0
- Methylglyoxal Metabolism: 3, 0
- Anaplerotic Reactions: 3, 0
- Membrane Lipid Metabolism: 3, 0
- Peptidoglycan biosynthesis: 2, 0
- Vitamin B6 metabolism: 2, 0
- Butanoate metabolism: 2, 0
- Glyoxylate Metabolism: 2, 0
- Cofactor biosynthesis: Vitamin B12: 2, 0
- Heme Degradation: 2, 0
- PHB byosynthesis: 2, 0
- Nucleotides: 2, 0
- cyanophycin metabolism: 2, 0
- Central Metabolism: 2, 0
- Steroid biosynthesis: 2, 0
- Purine metabolism: 2, 0
- NAD Metabolism: 2, 0
- Pyrimidine metabolism: 2, 0
- Gluconeogenesis: 2, 0
- Glycine, serine, alanine, and threonine metabolism: 2, 0
- Polyprenyl Metabolism: 2, 0
- Glycogen and sucrose metabolism: 2, 0
- Tyrosine metabolism: 2, 0
- Folate biosynthesis: 2, 0
- Galactose metabolism: 2, 0
- Glutathione metabolism: 2, 0
- Glycine and Serine Metabolism: 2, 0
- Purine synthesis: 2, 0
- Transport: Thylakoid Membrane: 2, 0
- Nucleotide Metabolism: 1, 0
- Tetrahydrobiopterin: 1, 0
- ROS Detoxification: 1, 0
- Respiration: 1, 0
- Carbon fixation: 1, 0
- TCA cycle: 1, 0
- Amino Acid Metabolism: 1, 0
- Sulfur Cysteine and methionine metabolism: 1, 0
- Sterol Metabolism: 1, 0
- beta-Alanine metabolism: 1, 0
- Pyridoxine Metabolism: 1, 0
- Hydrogen production: 1, 0
- Phenylalanine metabolism: 1, 0
- Transport, Outer Membrane: 1, 0
- Cholesterol metabolism: 1, 0
- Thiamin Biosynthesis: 1, 0
- Thiamine metabolism: 1, 0
- CoA Biosynthesis: 1, 0
- Transport, extracellular: 1, 0
- Urea cycle/amino group metabolism: 1, 0
- Calvin cycle/Pentose phosphate pathway: 1, 0
- Biomass and maintenance functions: 1, 0
- IMP Biosynthesis: 1, 0
- Transport, ABC system: 1, 0
- Vitamin B12 metabolism: 1, 0
- COA SYNTHESIS: 1, 0
- Tryptophan metabolism: 1, 0
- Peptidoglycan Metabolism: 1, 0
- Cofactor and Prosthetic Group Biosynthesis, Porphyrin and Chlorophyll Metabolism: 1, 0
- Heme synthesis: 1, 0
- Inositol phosphate metabolism: 1, 0
- Terpenoid Biosynthesis: 1, 0
- Phenylalanine, tyrosine and tryptophan biosynthesis: 1, 0
- Glycerolipid metabolism: 1, 0
- Phylloquinone biosynthesis: 1, 0
- Glycine, serine and threonine metabolism: 1, 0
- Methionine and cysteine metabolism: 1, 0
- UREA CYCLE: 1, 0
- Photorespiration/Glyoxylate Degredation: 1, 0
- Aminosugar metabolism: 1, 0
- Carbohydrate Metabolism: 1, 0

Biomass reaction BiomassLipid: 0.13211 Digalactosyl-diacylglycerol(n-C16) + 0.009757 Digalactosyl-diacylglycerol(n-C16_1) + 0.00226 Digalactosyl-diacylglycerol(n-C18_0) + 0.002953 Digalactosyl-diacylglycerol(n-C18_1) + 0.002953 Digalactosyl-diacylglycerol(n-C18_1) + 0.033727 Digalactosyl-diacylglycerol(n-C18_2) + 0.073361 Digalactosyl-diacylglycerol(n-C18_3) + 0.000963 Digalactosyl-diacylglycerol(n-C18_3) + 0.00398 Digalactosyl-diacylglycerol(n-C18_4) + 0.192938 1,2-Diacyl-3-beta-D-galactosyl-sn-glycerol (n-C16) + 0.01123 1,2-Diacyl-3-beta-D-galactosyl-sn-glycerol (n-C16_1) + 0.000497 1,2-Diacyl-3-beta-D-galactosyl-sn-glycerol (n-C18_0) + 0.004602 1,2-Diacyl-3-beta-D-galactosyl-sn-glycerol (n-C18_1) + 0.004602 1,2-Diacyl-3-beta-D-galactosyl-sn-glycerol (n-C18_1) + 0.061434 1,2-Diacyl-3-beta-D-galactosyl-sn-glycerol (n-C18_2) + 0.091587 1,2-Diacyl-3-beta-D-galactosyl-sn-glycerol (n-C18_3) + 0.00046 1,2-Diacyl-3-beta-D-galactosyl-sn-glycerol (n-C18_3) + 0.002761 1,2-Diacyl-3-beta-D-galactosyl-sn-glycerol (n-C18_4) + 0.05087 Phosphatidylglycerol (dihexadecanoyl, n-C16_0) + 0.000867 Phosphatidylglycerol (dihexadec-9-enoyl, n-C16_1) + 0.001744 Phosphatidylglycerol (dioctadecanoyl, n-C18_0) + 0.003246 Phosphatidylglycerol (dioctadec-9-enoyl, n-C18_1) + 0.003246 Phosphatidylglycerol (dioctadec-enoyl, n-C18_1) + 0.032967 Phosphatidylglycerol (dioctadec-9-12-dienoyl, n-C18_2) + 6e-06 Phosphatidylglycerol (dioctadec-6-9-12-trienoyl, n-C18_3) + 0.008236 Phosphatidylglycerol (dioctadec-9-12-15-trienoyl, n-C18_3) + 6e-06 Phosphatidylglycerol (dioctadec-6-9-12-15-tetraenoyl, n-C18_4) + 0.151958 Sulfoquinovosyldiacylglycerol (n-C16_0) + 0.017555 Sulfoquinovosyldiacylglycerol (n-C16_1) + 0.003336 Sulfoquinovosyldiacylglycerol (n-C18_0) + 0.01952 Sulfoquinovosyldiacylglycerol (n-C18_1) + 0.01952 Sulfoquinovosyldiacylglycerol (n-C18_1) + 0.051887 Sulfoquinovosyldiacylglycerol (n-C18_2) + 0.001606 Sulfoquinovosyldiacylglycerol (n-C18_3) + 0.002224 Sulfoquinovosyldiacylglycerol (n-C18_3) + 6e-06 Sulfoquinovosyldiacylglycerol (n-C18_4) => Biomass Lipid

Biomass reaction BiomassProtein: 0.0849442 L-Alanine + 0.050423 L-Arginine + 0.0405602 L-Asparagine + 0.050323 L-Aspartate + 0.00996374 L-Cysteine + 0.0556556 L-Glutamine + 0.0605881 L-Glutamate + 0.0738726 Glycine + 0.018619 L-Histidine + 0.0628011 L-Isoleucine + 0.114131 L-Leucine + 0.0418688 L-Lysine + 0.0196255 L-Methionine + 0.040158 L-Phenylalanine + 0.0513274 L-Proline + 0.0580707 L-Serine + 0.0549512 L-Threonine + 0.0154991 L-Tryptophan + 0.0291865 L-Tyrosine + 0.0674315 L-Valine + 4.32 ATP + 4.32 H2O => 4.32 ADP + 4.32 Phosphate + 4.32 H+ + Biomass Protein